Glycolysis / Gluconeogenesis in an organism or community that the file does not name
Subsystem of SRR9220197.asm1 (Gibbons-Lab/2021_microbiome_course_data), a genome-scale metabolic model of an organism or community that the file does not name. It holds 26 reactions and 27 genes.
The model file names no subsystems; reactions are grouped by the subsystem or pathway that their identifiers have in BiGG, VMH, KEGG or MetaCyc, so a group may be only a fragment of its pathway.

1. Alcohol dehydrogenase (ethanol, NADP) (ALCD2y), EC 1.1.1.1, 1.1.1.184, 1.1.1.2, 1.1.1.21, 1.1.1.71
   Ethanol + NADP+ <=> Acetaldehyde + H+ + NADPH  (cytosol)
   Genes: k141_21_188 or k141_21_511 or k141_55_46

2. Enolase (ENO), EC 4.2.1.11
   D-Glycerate 2-phosphate <=> H2O + Phosphoenolpyruvate  (cytosol)
   Genes: k141_21_365

3. Pyruvate kinase (PYK), EC 2.7.1.40
   ADP + H+ + Phosphoenolpyruvate => ATP + Pyruvate  (cytosol)
   Genes: k141_21_331

4. L-lactate dehydrogenase (LDH_L), EC 1.1.1.27
   L-Lactate + NAD+ <=> H+ + NADH + Pyruvate  (cytosol)
   Genes: k141_49_143 or k141_62_444

5. Pyruvate dehydrogenase (PDH), EC 1.2.1.51, 1.2.4.1, 1.8.1.4, 2.3.1.12
   CoA + NAD+ + Pyruvate => Acetyl-CoA + CO2 + NADH  (cytosol)
   Genes: k141_21_37

6. Phosphoenolpyruvate synthase (PPS), EC 2.7.9.2
   ATP + H2O + Pyruvate => AMP + 2 H+ + Phosphoenolpyruvate + Phosphate  (cytosol)
   Genes: k141_62_278

7. Fructose-bisphosphate aldolase (FBA), EC 4.1.2.13
   D-Fructose 1,6-bisphosphate <=> Dihydroxyacetone phosphate + Glyceraldehyde 3-phosphate  (cytosol)
   Genes: k141_62_404

8. Triose-phosphate isomerase (TPI), EC 5.3.1.1
   Dihydroxyacetone phosphate <=> Glyceraldehyde 3-phosphate  (cytosol)
   Genes: k141_21_162 or k141_21_163

9. Fructose 6-phosphate aldolase (F6PA), EC 4.1.2
   D-Fructose 6-phosphate <=> Dihydroxyacetone + Glyceraldehyde 3-phosphate  (cytosol)

10. Glyceraldehyde-3-phosphate dehydrogenase (GAPD), EC 1.2.1.12, 1.2.1.59
   Glyceraldehyde 3-phosphate + NAD+ + Phosphate <=> 3-Phospho-D-glyceroyl phosphate + H+ + NADH  (cytosol)
   Genes: k141_49_106

11. Glyceraldehyde-3-phosphate dehydrogenase (NAD(P)+) (phosphorylating) (GAPDi_nadp), EC 1.2.1.13, 1.2.1.59
   3-Phospho-D-glyceroyl phosphate + H+ + NADPH => Glyceraldehyde 3-phosphate + NADP+ + Phosphate  (cytosol)
   Genes: k141_49_106

12. Phosphoglycerate kinase (PGK), EC 2.7.2.3
   3-Phospho-D-glycerate + ATP <=> 3-Phospho-D-glyceroyl phosphate + ADP  (cytosol)
   Genes: k141_21_163

13. Fructose-bisphosphatase (FBP), EC 3.1.3.11
   D-Fructose 1,6-bisphosphate + H2O => D-Fructose 6-phosphate + Phosphate  (cytosol)
   Genes: k141_49_21

14. Glucose 6 phosphate isomerase (G6PI3), EC 5.3.1.9
   Beta D glucose 6 phosphate <=> D-Fructose 6-phosphate  (cytosol)
   Genes: k141_62_212

15. Glucose-6-phosphate isomerase (PGI), EC 5.3.1.9
   D-Glucose 6-phosphate <=> D-Fructose 6-phosphate  (cytosol)
   Genes: k141_62_212

16. Glucose-6-phosphateisomerase,glycosome (PGI1c)
   Alpha-D-glucose 6 phosphate <=> D-Fructose 6-phosphate  (cytosol)
   Genes: k141_62_212

17. Glucose-1-phosphatase (G1PP), EC 3.1.3.10
   D-Glucose 1-phosphate + H2O => D-Glucose + Phosphate  (cytosol)
   Genes: k141_21_223 or k141_21_72 or k141_49_21

18. Hexokinase (D-glucose:ATP) (HEX1), EC 2.7.1.1, 2.7.1.2
   ATP + D-Glucose => ADP + D-Glucose 6-phosphate + H+  (cytosol)
   Genes: k141_20_30 or k141_20_34 or k141_21_24 or k141_49_121

19. Glucose-6-phosphate phosphatase (G6PP), EC 3.1.3.58, 3.1.3.9
   D-Glucose 6-phosphate + H2O => D-Glucose + Phosphate  (cytosol)
   Genes: k141_21_24 or k141_21_72

20. Glucose-1-phosphatase (G1PPpp), EC 3.1.3.10
   D-Glucose 1-phosphate + H2O => D-Glucose + Phosphate  (periplasm)
   Genes: k141_60_9

21. Glycine-cleavage complex (GCCc), EC 1.8.1.4
   Dihydrolipolprotein H2S2X + NAD+ => H+ + Lipoylprotein S2X + NADH  (cytosol)
   Genes: k141_21_37 or k141_60_94

22. Glucose-1-phosphate adenylyltransferase (GLGC), EC 2.7.7.27
   ATP + D-Glucose 1-phosphate + H+ => ADPglucose + Diphosphate  (cytosol)
   Genes: k141_21_287

23. Glucokinase/hexokinase (glc-A) (GLUKA_1)
   ATP + Alpha D-glucose => ADP + Alpha-D-glucose 6 phosphate + H+  (cytosol)
   Genes: k141_20_34

24. Phosphoglycerate mutase (PGM), EC 5.4.2.1, 5.4.2.11, 5.4.2.12
   D-Glycerate 2-phosphate <=> 3-Phospho-D-glycerate  (cytosol)
   Genes: k141_62_57

25. 1,4-alpha-glucan branching enzyme (glycogen -> bglycogen) (GLBRAN2), EC 2.4.1.18
   Glycogen C6H10O5 => Branching glycogen  (cytosol)
   Genes: k141_21_342

26. Glycogen debranching enzyme (bglycogen -> glycogen) (GLDBRAN2), EC 2.4.1.18
   Branching glycogen => Glycogen C6H10O5  (cytosol)
   Genes: k141_21_324

Genes: k141_21_188, k141_21_511, k141_55_46, k141_21_365, k141_62_404, k141_49_21, k141_21_223, k141_21_72, k141_60_9, k141_62_212, k141_21_24, k141_49_106, k141_21_37, k141_60_94, k141_21_342, k141_21_324, k141_21_287, k141_20_34, k141_20_30, k141_49_121, k141_49_143, k141_62_444, k141_21_163, k141_62_57, k141_62_278, k141_21_331, k141_21_162